Methane metabolism in Rhodospirillum rubrum (strain ATCC 11170 / NCIB 8255)
Subsystem of Path2Models BMID000000141321, a genome-scale metabolic model of Rhodospirillum rubrum (strain ATCC 11170 / NCIB 8255). It holds 35 reactions and 92 genes.
The model assigns no subsystems; reactions are grouped by the KEGG pathway of their KEGG reaction, so a group may be only a fragment of its pathway. Arrows are two-way because the pipeline did not curate directions.

1. D-fructose-1,6-bisphosphate D-glyceraldehyde-3-phosphate-lyase (glycerone-phosphate-forming), EC 4.1.2.13
   D-fructofuranose 1,6-bisphosphate(4-) ⇌ D-glyceraldehyde 3-phosphate + glycerone phosphate  (intracellular)
   Genes: Rru_A0596 or Rru_A1345 or Rru_A2509 or MetaCyc_GCN1_610_MONOMER or MetaCyc_GCN1_1368_MONOMER or MetaCyc_GCN1_2551_MONOMER
   KEGG R01068, R01070

2. ATP:glycerone phosphotransferase, EC 2.7.1.29
   H(+) + ADP + glycerone phosphate ⇌ ATP + glycerone  (intracellular)
   Genes: Rru_A1340 or Rru_A1341 or Rru_A1360 or Rru_A1361 or MetaCyc_GCN1_1364_MONOMER or MetaCyc_GCN1_1365_MONOMER or MetaCyc_GCN1_1383_MONOMER or MetaCyc_GCN1_1384_MONOMER
   KEGG R01011

3. ATP:D-fructose-6-phosphate 1-phosphotransferase, EC 2.7.1.11
   H(+) + D-fructofuranose 1,6-bisphosphate(4-) + ADP ⇌ ATP + beta-D-fructofuranose 6-phosphate(2-)  (intracellular)
   Genes: Rru_A1047 or Rru_A3407 or Rru_A2403 or Rru_A2409 or MetaCyc_GCN1_1070_MONOMER or MetaCyc_GCN1_3467_MONOMER
   KEGG R00756, R04779

4. D-Fructose-1,6-bisphosphate 1-phosphohydrolase, EC 3.1.3.11
   H2O + D-fructofuranose 1,6-bisphosphate(4-) ⇌ beta-D-fructofuranose 6-phosphate(2-) + phosphate  (intracellular)
   Genes: Rru_A2403 or Rru_A2409 or Rru_A1047 or Rru_A3407 or MetaCyc_GCN1_2445_MONOMER or MetaCyc_GCN1_2451_MONOMER
   KEGG R00762, R04780

5. D-arabino-hex-3-ulose-6-phosphate isomerase, EC 5.3.1.27
   beta-D-fructofuranose 6-phosphate(2-) ⇌ D-arabino-hex-3-ulose 6-phosphate(2-)  (intracellular)
   Genes: Rru_A1367
   KEGG R05339, R09780

6. 3-Phosphoserine:2-oxoglutarate aminotransferase, EC 2.6.1.52
   2-oxoglutarate + O-phospho-L-serine ⇌ 3-phospho-hydroxypyruvate + L-glutamate  (intracellular)
   Genes: Rru_A1104 or MetaCyc_GCN1_1127_MONOMER
   KEGG R04173

7. 3-Phospho-D-glycerate:NAD+ 2-oxidoreductase, EC 1.1.1.95
   H(+) + NADH(2-) + 3-phospho-hydroxypyruvate ⇌ 3-phospho-D-glycerate + NAD(+)  (intracellular)
   Genes: Rru_A2456 or MetaCyc_GCN1_2035_MONOMER or MetaCyc_GCN1_2498_MONOMER
   KEGG R01513

8. 2-Phospho-D-glycerate 2,3-phosphomutase, EC 5.4.2.1, 5.4.2.4
   3-phospho-D-glycerate ⇌ 2-phospho-D-glycerate  (intracellular)
   Genes: Rru_A1234 or Rru_A2210 or MetaCyc_GCN1_683_MONOMER or MetaCyc_GCN1_1257_MONOMER or MetaCyc_GCN1_2246_MONOMER
   KEGG R01518

9. 2-phospho-D-glycerate hydro-lyase (phosphoenolpyruvate-forming), EC 4.2.1.11
   H2O + phosphoenolpyruvate ⇌ 2-phospho-D-glycerate  (intracellular)
   Genes: Rru_A1885 or MetaCyc_GCN1_1917_MONOMER
   KEGG R00658

10. ATP:(R)-glycerate 2-phosphotransferase, EC 2.7.1.165, 2.7.1.31
   H(+) + 2-phospho-D-glycerate + ADP ⇌ D-glycerate + ATP  (intracellular)
   Genes: MetaCyc_GCN1_2506_MONOMER
   KEGG R08572

11. D-Glycerate:NAD+ 2-oxidoreductase, EC 1.1.1.26, 1.1.1.29, 1.1.1.79, 1.1.1.81
   H(+) + NADH(2-) + 3-hydroxypyruvate ⇌ D-glycerate + NAD(+)  (intracellular)
   Genes: Rru_A2002 or Rru_A2464 or Rru_A1815 or Rru_A3790
   KEGG R01388

12. (S)-malate:NAD+ oxidoreductase, EC 1.1.1.299, 1.1.1.37, 1.1.1.38
   H(+) + NADH(2-) + oxaloacetate ⇌ NAD(+) + (S)-malate  (intracellular)
   Genes: Rru_A1210 or MetaCyc_GCN1_1233_MONOMER
   KEGG R00342

13. (S)-Malate:CoA ligase (ADP-forming), EC 6.2.1.9
   CoA + ATP + (S)-malate ⇌ (S)-malyl-CoA + ADP + phosphate  (intracellular)
   Genes: Rru_A2550 or MetaCyc_GCN1_1234_MONOMER
   KEGG R01256

14. (3S)-3-carboxy-3-hydroxypropanoyl-CoA glyoxylate-lyase (acetyl-CoA-forming), EC 4.1.3.24
   acetyl-CoA(4-) + glyoxylate ⇌ (S)-malyl-CoA  (intracellular)
   Genes: Rru_A0217 or MetaCyc_GCN1_224_MONOMER
   KEGG R00473

15. Formate:NAD+ oxidoreductase, EC 1.2.1.2
   formate + NAD(+) ⇌ NADH(2-) + CO(2)  (intracellular)
   Genes: Rru_A0324 or MetaCyc_GCN1_335_MONOMER or MetaCyc_GCN1_2154_MONOMER
   KEGG R00519

16. carbon-monoxide,water:ferredoxin oxidoreductase, EC 1.2.7.4
   CO(2) + reduced ferredoxin ⇌ oxidized ferredoxin + H2O + carbon monoxide(1+)  (intracellular)
   Genes: Rru_A0965 or Rru_A0967 or Rru_A1426 or Rru_A1427
   KEGG R07157

17. carbon monoxide dehydrogenase/acetyl-CoA synthase (CODH/ACS), EC 1.2.7.4, 1.2.99.2, 2.1.1.245, 2.3.1.-, 2.3.1.169
   H(+) + acetyl-CoA(4-) + 5,6,7,8-tetrahydromethanopterin(3-) ⇌ CoA + 5-methyl-5,6,7,8-tetrahydromethanopterin + carbon monoxide(1+)  (intracellular)
   Genes: Rru_A0965 or Rru_A0967 or Rru_A1426 or Rru_A1427
   KEGG R09096

18. pyruvate:ferredoxin 2-oxidoreductase (CoA-acetylating), EC 1.2.7.-, 1.2.7.1
   H(+) + CO(2) + reduced ferredoxin + acetyl-CoA(4-) ⇌ CoA + oxidized ferredoxin + pyruvate  (intracellular)
   Genes: Rru_A0903 or Rru_A1215 or Rru_A1878 or Rru_A1879 or Rru_A1880 or Rru_A1881 or Rru_A3000 or Rru_A2398
   KEGG R01196

19. ATP:pyruvate,water phosphotransferase, EC 2.7.9.2
   H2O + pyruvate + ATP ⇌ 2 H(+) + AMP + phosphoenolpyruvate + phosphate  (intracellular)
   Genes: Rru_A2465
   KEGG R00199

20. phosphate:oxaloacetate carboxy-lyase (adding phosphate;phosphoenolpyruvate-forming), EC 4.1.1.31
   H(+) + oxaloacetate + phosphate ⇌ CO(2) + H2O + phosphoenolpyruvate  (intracellular)
   Genes: Rru_A3419
   KEGG R00345

21. formate:NADP+ oxidoreductase, EC 1.2.1.2, 1.2.1.43
   formate + NADP(+) ⇌ CO(2) + NADPH  (intracellular)
   Genes: Rru_A0324 or MetaCyc_GCN1_335_MONOMER
   KEGG R00134

22. S-(hydroxymethyl)glutathione dehydrogenase, EC 1.-.-.-, 1.1.1.284
   H(+) + NADH(2-) + S-formylglutathionate(1-) ⇌ S-(hydroxymethyl)glutathione(1-) + NAD(+)  (intracellular)
   Genes: Rru_A3405
   KEGG R06983

23. S-(hydroxymethyl)glutathione synthase, EC 4.4.1.22
   formaldehyde + glutathione ⇌ S-(hydroxymethyl)glutathione(1-)  (intracellular)
   KEGG R06982

24. methanol:NAD+ oxidoreductase, EC 1.1.1.244
   H(+) + NADH(2-) + formaldehyde ⇌ methanol + NAD(+)  (intracellular)
   Genes: Rru_A1356 or Rru_A2489
   KEGG R00605

25. Methanol:oxygen oxidereductase, EC 1.1.3.13
   hydrogen peroxide + formaldehyde ⇌ methanol + dioxygen  (intracellular)
   Genes: Rru_A1356 or Rru_A2489
   KEGG R00608

26. methanol:ferricytochrome-c oxidoreductase, EC 1.1.2.7
   2 H(+) + 2 ferrocytochrome c + formaldehyde ⇌ methanol + 2 ferricytochrome c  (intracellular)
   Genes: Rru_A1356 or Rru_A2489
   KEGG R01146

27. O-phospho-L-serine phosphohydrolase, EC 3.1.3.2, 3.1.3.26, 3.1.3.3, 3.1.3.8
   H2O + O-phospho-L-serine ⇌ L-serine + phosphate  (intracellular)
   Genes: Rru_A0465 or MetaCyc_GCN1_478_MONOMER
   KEGG R00582

28. 5,10-Methylenetetrahydrofolate:glycine hydroxymethyltransferase, EC 2.1.2.1
   (6R)-5,10-methylenetetrahydrofolate + H2O + glycine ⇌ L-serine + (6S)-5,6,7,8-tetrahydrofolate  (intracellular)
   Genes: Rru_A1142 or Rru_A1827 or Rru_A3051 or MetaCyc_GCN1_1165_MONOMER or MetaCyc_GCN1_1859_MONOMER
   KEGG R00945

29. 5,10-methylenetetrahydromethanopterin:glycine hydroxymethyltransferase, EC 2.1.2.-, 2.1.2.1
   H2O + glycine + 5,10-methylenetetrahydromethanopterin(3-) ⇌ L-serine + 5,6,7,8-tetrahydromethanopterin(3-)  (intracellular)
   Genes: Rru_A1142 or Rru_A1827
   KEGG R09099

30. L-Serine:glyoxylate aminotransferase, EC 2.6.1.45
   L-serine + glyoxylate ⇌ glycine + 3-hydroxypyruvate  (intracellular)
   Genes: Rru_A1142 or Rru_A1827
   KEGG R00588

31. acetyl-CoA:phosphate acetyltransferase, EC 2.3.1.8
   CoA + acetyl phosphate(2-) ⇌ acetyl-CoA(4-) + phosphate  (intracellular)
   Genes: Rru_A2997 or MetaCyc_GCN1_1401_MONOMER or MetaCyc_GCN1_3050_MONOMER
   KEGG R00230

32. Acetate:CoA ligase (AMP-forming), EC 6.2.1.1
   diphosphate(3-) + AMP + acetyl-CoA(4-) ⇌ CoA + acetate + ATP  (intracellular)
   Genes: Rru_A3575 or MetaCyc_GCN1_1069_MONOMER or MetaCyc_GCN1_3639_MONOMER or MetaCyc_GCN1_3759_MONOMER
   KEGG R00235

33. ATP:acetate phosphotransferase, EC 2.7.2.1, 2.7.2.15
   acetyl phosphate(2-) + ADP ⇌ acetate + ATP  (intracellular)
   Genes: Rru_A0920 or Rru_A1379 or Rru_A1467 or Rru_A2998 or MetaCyc_GCN1_941_MONOMER or MetaCyc_GCN1_1402_MONOMER or MetaCyc_GCN1_1490_MONOMER or MetaCyc_GCN1_3051_MONOMER
   KEGG R00315

34. S-Formylglutathione hydrolase, EC 3.1.2.12
   H2O + S-formylglutathionate(1-) ⇌ H(+) + formate + glutathione  (intracellular)
   Genes: Rru_A3406 or MetaCyc_GCN1_3466_MONOMER
   KEGG R00527

35. Hydrogen:Coenzyme F420 oxidoreductase, EC 1.12.98.1
   H(+) + reduced coenzyme F420 ⇌ H(+) + coenzyme gamma-F420-2(4-) + H2  (intracellular)
   Genes: Rru_A0937 or MetaCyc_GCN1_958_MONOMER
   KEGG R03025

Genes: Rru_A0596, Rru_A1345, Rru_A2509, MetaCyc_GCN1_610_MONOMER, MetaCyc_GCN1_1368_MONOMER, MetaCyc_GCN1_2551_MONOMER, Rru_A1885, MetaCyc_GCN1_1917_MONOMER, Rru_A1234, Rru_A2210, MetaCyc_GCN1_683_MONOMER, MetaCyc_GCN1_1257_MONOMER, MetaCyc_GCN1_2246_MONOMER, Rru_A1047, Rru_A3407, Rru_A2403, Rru_A2409, MetaCyc_GCN1_1070_MONOMER, MetaCyc_GCN1_3467_MONOMER, MetaCyc_GCN1_2445_MONOMER, MetaCyc_GCN1_2451_MONOMER, Rru_A3575, MetaCyc_GCN1_1069_MONOMER, MetaCyc_GCN1_3639_MONOMER, MetaCyc_GCN1_3759_MONOMER, Rru_A1210, MetaCyc_GCN1_1233_MONOMER, Rru_A1367, Rru_A2456, MetaCyc_GCN1_2035_MONOMER, MetaCyc_GCN1_2498_MONOMER, Rru_A1104, MetaCyc_GCN1_1127_MONOMER, Rru_A0465, MetaCyc_GCN1_478_MONOMER, Rru_A1142, Rru_A1827, Rru_A3051, MetaCyc_GCN1_1165_MONOMER, MetaCyc_GCN1_1859_MONOMER, Rru_A2002, Rru_A2464, Rru_A1815, Rru_A3790, Rru_A2997, MetaCyc_GCN1_1401_MONOMER, MetaCyc_GCN1_3050_MONOMER, Rru_A0920, Rru_A1379, Rru_A1467, Rru_A2998, MetaCyc_GCN1_941_MONOMER, MetaCyc_GCN1_1402_MONOMER, MetaCyc_GCN1_1490_MONOMER, MetaCyc_GCN1_3051_MONOMER, Rru_A1340, Rru_A1341, Rru_A1360, Rru_A1361, MetaCyc_GCN1_1364_MONOMER, MetaCyc_GCN1_1365_MONOMER, MetaCyc_GCN1_1383_MONOMER, MetaCyc_GCN1_1384_MONOMER, Rru_A0324, MetaCyc_GCN1_335_MONOMER, MetaCyc_GCN1_2154_MONOMER, Rru_A0217, MetaCyc_GCN1_224_MONOMER, Rru_A0965, Rru_A0967, Rru_A1426, Rru_A1427, Rru_A3406, MetaCyc_GCN1_3466_MONOMER, Rru_A3405, Rru_A0937, MetaCyc_GCN1_958_MONOMER, Rru_A1356, Rru_A2489, Rru_A0903, Rru_A1215, Rru_A1878, Rru_A1879, Rru_A1880, Rru_A1881, Rru_A3000, Rru_A2398, Rru_A3419, Rru_A2465, Rru_A2550, MetaCyc_GCN1_1234_MONOMER, MetaCyc_GCN1_2506_MONOMER